Ruminococcus gnavus ATCC 29149 (cgj-tang/MAMBO_MCMC_run): genome-scale metabolic model of Mediterraneibacter gnavus ATCC 29149
File Blautia_1.xml in the GitHub repository cgj-tang/MAMBO_MCMC_run.

The model has 1148 reactions, 1032 metabolites and 791 genes. Metabolites by compartment: cytosol 898, extracellular 134.
The model file names no subsystems; reactions are grouped by the subsystem or pathway that their identifiers have in BiGG, VMH, KEGG or MetaCyc, so a group may be only a fragment of its pathway.

Subsystems (reactions, genes):
- Glycerophospholipid metabolism: 152, 17
- Exchange and demand reactions: 112, 0
- Transport, extracellular: 67, 50
- Alternate Carbon Metabolism: 66, 94
- Cofactor and Prosthetic Group Biosynthesis: 61, 54
- Nucleotide Salvage Pathway: 57, 44
- Fatty acid synthesis: 55, 8
- Transport: 54, 91
- Cell Envelope Biosynthesis: 43, 27
- Lipopolysaccharide Biosynthesis / Recycling: 27, 0
- Exchange/demand reaction: 27, 122
- Glycolysis / Gluconeogenesis: 21, 30
- Arginine and proline metabolism: 21, 32
- Purine and Pyrimidine Biosynthesis: 21, 31
- Cell wall biosynthesis: 20, 8
- Valine, leucine, and isoleucine metabolism: 19, 17
- Tyrosine, Tryptophan, and Phenylalanine Metabolism: 17, 21
- Peptide metabolism: 15, 3
- O-glycan degradation: 15, 0
- Pyruvate metabolism: 12, 23
- Histidine metabolism: 12, 14
- Pentose phosphate pathway: 12, 17
- Pyrimidine synthesis: 12, 2
- Nucleotide interconversion: 11, 10
- Reactions with no subsystem: 10, 9
- Threonine and Lysine Metabolism: 10, 16
- Folate Metabolism: 10, 8
- Alanine and Aspartate Metabolism: 9, 17
- Vitamins and Cofactor Biosynthesis: 8, 7
- Starch and sucrose metabolism: 8, 11
- Oxidative Phosphorylation: 8, 7
- Citric Acid Cycle: 8, 10
- Porphyrin and chlorophyll metabolism: 7, 8
- Purine catabolism: 5, 5
- Aminosugar metabolism: 5, 6
- Methionine and cysteine metabolism: 5, 8
- Methionine Metabolism: 5, 9
- Respiration: 5, 8
- Lysine metabolism: 4, 1
- Pentose and glucuronate interconversions: 4, 4
- Membrane Lipid Metabolism: 4, 4
- Vitamin B12 metabolism: 4, 5
- Glycine, serine, alanine, and threonine metabolism: 4, 8
- NAD Metabolism: 4, 3
- Lipopolysaccharide biosynthesis: 4, 1
- Pyrimidine catabolism: 4, 3
- Glycine and Serine Metabolism: 4, 3
- Glutamate metabolism: 4, 13
- Peptidoglycan Metabolism: 4, 3
- Amino Acid Metabolism: 3, 9
- Nucleotide Metabolism: 3, 3
- Cysteine Metabolism: 3, 4
- Nitrogen metabolism: 3, 1
- Glyoxylate and dicarboxylate metabolism: 3, 4
- Terpenoid backbone biosynthesis: 3, 3
- COA SYNTHESIS: 3, 3
- Galactose metabolism: 3, 4
- Energy Production and Conversion: 2, 9
- Thiamine metabolism: 2, 2
- Peptidoglycan biosynthesis: 2, 2
- Phenylalanine, tyrosine and tryptophan biosynthesis: 2, 4
- Biotin metabolism: 2, 3
- Pyrimidine metabolism: 2, 3
- Fructose and mannose metabolism: 2, 3
- Purine synthesis: 2, 2
- Purine metabolism: 2, 2
- Methylglyoxal Metabolism: 2, 3
- Anaplerotic Reactions: 2, 2
- Gluconeogenesis: 2, 0
- Tryptophan metabolism: 2, 2
- Propanoate metabolism: 1, 2
- beta-Alanine metabolism: 1, 2
- UREA CYCLE: 1, 1
- Vitamin B6 metabolism: 1, 0
- Teichoic acid biosynthesis: 1, 1
- Glycogen and sucrose metabolism: 1, 1
- Alternate Carbon and Nitrogen source, Dipeptide Metabolism: 1, 3
- Amino acids and related molecules: 1, 1
- Phenylalanine metabolism: 1, 1
- 1 2 Propanediol Catabolism: 1, 1
- Nucleotides and nucleic acids: 1, 1
- Nicotinate and nicotinamide metabolism: 1, 1
- Cofactor biosynthesis: Vitamin B12: 1, 1
- Central Metabolism: 1, 1
- CoA Biosynthesis: 1, 1
- ATP-driven transport: 1, 0
- Raffinose Metabolism: 1, 3
- Selenoamino acid metabolism: 1, 1
- Plant polysaccharide degradation: 1, 2
- Cofactor and Prosthetic Group Metabolism: 1, 1
- Sulfur metabolism: 1, 2
- Aminosugars metabolism: 1, 2

Biomass reaction biomass0: 0.0078094 acyl carrier protein + 0.029088 Peptidoglycan polymer (n subunits) + 0.50006 L-alanine + 0.0078094 S-Adenosyl-L-methionine + 0.28827 L-argininium(1+) + 0.23468 L-asparagine + 0.23468 L-aspartate(1-) + 40.1701 ATP + 0.0078094 calcium(2+) + 0.0078094 Chloride + 0.0078094 Coenzyme A + 0.0078094 Co2+ + 0.029088 core oligosaccharide lipid A + 0.12988 CTP + 0.0078094 Cu2+ + 0.08898 L-cysteine + 0.011747 dATP + 0.011747 dCTP + 0.011747 dGTP + DNA replication + 0.011747 dTTP + 0.0078094 Flavin adenine dinucleotide oxidized + 0.0078094 Fe2+ + 0.0078094 Fe3+ + 0.25601 L-glutamine + 0.25601 L-glutamate(1-) + 0.5958 Glycine + 0.2091 GTP + 34.7965 Water + 0.092623 L-histidine + 0.28255 L-isoleucine + 0.0078094 potassium + 0.43866 L-leucine + 0.33355 L-lysinium(1+) + 0.14934 L-methionine + 0.0078094 magnesium + 0.0078094 Mn2+ + 0.0078094 Nicotinamide adenine dinucleotide + 0.0078094 Nicotinamide adenine dinucleotide phosphate + 0.18056 L-phenylalanine + 0.21543 L-proline + Protein biosynthesis + 0.0078094 Pyridoxal 5'-phosphate + 0.0078094 Riboflavin + RNA transcription + 0.2097 L-serine + 0.0078094 sulfate + 0.24665 L-threonine + 0.055157 L-tryptophan + 0.13425 L-tyrosine + 0.029088 Undecaprenyl diphosphate + 0.14027 UTP + 0.4116 L-valine + 0.0078094 Zinc => 0.029088 Peptidoglycan polymer (n-1 subunits) + 40 ADP + 0.0078094 apoprotein + Produced biomass + 40 proton + 39.9922 hydrogenphosphate + 0.6024 Diphosphate